AGORA2 Bacillus cereus BAG3X2 1: Phenylalanine metabolism
Organism: Bacillus cereus BAG3X2 1
21 reactions and 48 genes.

1. L-Arogenate hydro-lyase (AROH), EC 4.2.1.51
   L-Arogenate + H+ -> CO2 + H2O + L-phenylalanine  (cytosol)
   Genes: WP_000939826.1 or IE3_RS20570 or IE3_RS22390 or WP_001067911.1

2. Phenylalanine Transaminase (PHETA1), EC 2.6.1.1, 2.6.1.42, 2.6.1.5, 2.6.1.57, 2.6.1.58, 2.6.1.9
   2-Oxoglutarate + L-phenylalanine <-> L-glutamate + keto-phenylpyruvate  (cytosol)
   Genes: 1053183.3.1814_21.peg or 1053183.3.1829_21.peg or 1053183.3.2453_21.peg or 1053183.3.2556_17_20.peg or 1053183.3.2556_17_20.peg or 1053183.3.2778_21.peg or 1053183.3.2826_21.peg or 1053183.3.2926_21.peg or 1053183.3.2938_21.peg or 1053183.3.3523_21.peg or 1053183.3.3926_16_21.peg or 1053183.3.3926_16_21.peg or 1053183.3.3954_17_20.peg or 1053183.3.3954_17_20.peg or 1053183.3.656_21.peg or 1053183.3.661_21.peg

3. L-arogenate aminotransferase (LAGAT)
   L-Arogenate + 2-Oxoglutarate <-> L-glutamate + Prephenate  (cytosol)
   Genes: IE3_RS20325 or WP_000449698.1

4. L-arogenate:2-oxoglutarate aminotransferase (LARGNAT), EC 2.6.1.57
   L-Arogenate + Oxaloacetate <-> L-aspartate + Prephenate  (cytosol)
   Genes: 1053183.3.1814_21.peg or 1053183.3.1829_21.peg or 1053183.3.2453_21.peg or 1053183.3.2556_17_20.peg or 1053183.3.2556_17_20.peg or 1053183.3.2778_21.peg or 1053183.3.2826_21.peg or 1053183.3.2926_21.peg or 1053183.3.2938_21.peg or 1053183.3.3523_21.peg or 1053183.3.3926_16_21.peg or 1053183.3.3926_16_21.peg or 1053183.3.3954_17_20.peg or 1053183.3.3954_17_20.peg or 1053183.3.656_21.peg or 1053183.3.661_21.peg

5. prephenate dehydratase (PPNDH), EC 4.2.1.51
   H+ + Prephenate -> CO2 + H2O + keto-phenylpyruvate  (cytosol)
   Genes: 1053183.3.1130_13.peg

6. D-Phenylalanine:2-oxoglutarate aminotransferase (PHEAT)
   2-Oxoglutarate + D-Phenylalanine <-> D-Glutamate + keto-phenylpyruvate  (cytosol)
   Genes: WP_050552484.1 or WP_000648381.1

7. Phenylpyruvate:Oxygen Oxidoreductase (Hydroxylating, Decarboxylating) (PPOR), EC 1.13.11.27
   O2 + keto-phenylpyruvate -> 2-Hydroxyphenylacetate + CO2  (cytosol)
   Genes: (IE3_RS25535 or WP_000810917.1) or (IE3_RS25535 or WP_000810917.1)

8. L-Phenylalanine ammonia-lyase (PhAL)
   L-phenylalanine <-> trans-Cinnamate + Ammonium  (cytosol)
   Genes: WP_000631876.1 or IE3_RS09775

9. 3-deoxy-D-arabino-heptulosonate 7-phosphate synthetase (DDPA), EC 4.1.2.15
   D-Erythrose 4-phosphate + H2O + Phosphoenolpyruvate -> 2-Dehydro-3-deoxy-D-arabino-heptonate 7-phosphate + phosphate  (cytosol)
   Genes: unknown gene and (IE3_RS04525 or IE3_RS12670) and unknown gene

10. 3-dehydroquinate synthase (DHQS), EC 4.2.3.4
   2-Dehydro-3-deoxy-D-arabino-heptonate 7-phosphate -> 3-Dehydroquinate + phosphate  (cytosol)
   Genes: IE3_RS19520 or WP_000427693.1

11. 3-dehydroquinate dehydratase, irreversible (DHQTi), EC 4.2.1.10
   3-Dehydroquinate -> 3-Dehydroshikimate + H2O  (cytosol)
   Genes: IE3_RS06860 or WP_000735138.1

12. 3-Dehydroshikimate hydro-lyase (DHSKDH), EC 4.2.1.118
   3-Dehydroshikimate -> Protocatechuate + H2O  (cytosol)
   Genes: WP_000877691.1

13. shikimate dehydrogenase (SHK3Dr), EC 1.1.1.25
   3-Dehydroshikimate + H+ + NADPH <-> NADP+ + Shikimate  (cytosol)
   Genes: IE3_RS06185 or WP_000812067.1

14. shikimate kinase (SHKK), EC 2.7.1.71
   ATP + Shikimate -> ADP + H+ + Shikimate 5-phosphate  (cytosol)
   Genes: 1053183.3.1322_1.peg

15. 3-phosphoshikimate 1-carboxyvinyltransferase (PSCVT), EC 2.5.1.19
   Phosphoenolpyruvate + Shikimate 5-phosphate <-> 5-O-(1-Carboxyvinyl)-3-phosphoshikimate + phosphate  (cytosol)
   Genes: 1053183.3.2558.peg or 1053183.3.3952.peg

16. chorismate synthase (CHORS), EC 4.2.3.5
   5-O-(1-Carboxyvinyl)-3-phosphoshikimate -> chorismate + phosphate  (cytosol)
   Genes: 1053183.3.2555_9.peg or 1053183.3.3956_9.peg

17. chorismate mutase (CHORM), EC 5.4.99.5
   chorismate -> Prephenate  (cytosol)
   Genes: 1053183.3.2554_10.peg or 1053183.3.890_10.peg

18. 3,4-dihydroxy-L-phenylalanine:oxygen oxidoreductase (deaminating) (DHLPHEOR)
   2 L-dopa <-> 2 3-(4-hydroxyphenyl)pyruvate + 2 Ammonium  (cytosol)
   Genes: WP_000120600.1

19. HMR_6802, EC 2.1.1.-
   N-methyltyraminium + S-Adenosyl-L-methionine -> Hordenine + S-Adenosyl-L-homocysteine + H+  (cytosol)
   Genes: WP_000428840.1 or IE3_RS21050

20. 2-oxopent-4-enoate hydratase (OP4ENH), EC 4.2.1.80
   H2O + 2-Oxopent-4-enoate -> 4-Hydroxy-2-oxopentanoate  (cytosol)
   Genes: WP_000905638.1

21. 4-hydroxy-2-oxopentanoate aldolase (HOPNTAL), EC 4.1.3.39
   4-Hydroxy-2-oxopentanoate -> Acetaldehyde + Pyruvate  (cytosol)
   Genes: (IE3_RS17010 or WP_001254082.1) or (IE3_RS17010 or WP_001254082.1)